Oscillatoria-nigro-viridis (paromita98/RECONSTRUCTION-OF-GENOME-SCALE-METABOLIC-MODEL): salicin biosynthesis
Organism: an organism or community that the file does not name
8 reactions and 5 genes.

reaction | equation | compartment | EC | gene rule | PMID
4-hydroxybenzaldehyde:NAD+ oxidoreductase | H2O + NAD + p-Hydroxybenzaldehyde ⇌ 2 H+ + NADH + 4-Hydroxybenzoate | cytosol | 1.2.1.28 | NC_019729_1_3263747_3262245 | -
Benzaldehyde:NAD+ oxidoreductase | H2O + NAD + Benzaldehyde ⇌ 2 H+ + NADH + Benzoate | cytosol | 1.2.1.29 | NC_019729_1_3263756_3262269 | -
Phenylethylalcohol:NAD+ oxidoreductase | NAD + 2-phenylethanol ⇌ H+ + NADH + alpha-Tolualdehyde | cytosol | 1.1.1.1 | NC_019729_1_6436876_6439458 | -
4-Hydroxyphenylethanol:NAD+ oxidoreductase | NAD + Tyrosol ⇌ H+ + NADH + 4-Hydroxyphenylacetaldehyde | cytosol | 1.1.1.1 | NC_019729_1_6436876_6439458 | -
p-Methylbenzaldehyde:NADP+ oxidoreductase | H2O + NADP + p-Tolualdehyde ⇌ 2 H+ + NADPH + Toluate | cytosol | 1.2.1.7 | NC_019729_1_153372_151996 or NC_019729_1_6496463_6495195 | -
rxn03934 | H2O + NADP + o-Tolualdehyde ⇌ 2 H+ + NADPH + o-Toluate | cytosol | 1.2.1.7 | NC_019729_1_153372_151996 or NC_019729_1_6496463_6495195 | -
rxn03935 | H2O + NADP + m-Tolualdehyde ⇌ 2 H+ + NADPH + m-toluate | cytosol | 1.2.1.7 | NC_019729_1_153372_151996 or NC_019729_1_6496463_6495195 | -
3-hydroxybenzaldehyde:NAD+ oxidoreductase | H2O + NAD + 3-Hydroxybenzaldehyde ⇌ 2 H+ + NADH + 3-Hydroxybenzoate | cytosol | 1.2.1.28 | NC_019729_1_3263747_3262245 | -

Genes: NC_019729_1_3263747_3262245, NC_019729_1_3263756_3262269, NC_019729_1_6436876_6439458, NC_019729_1_153372_151996, NC_019729_1_6496463_6495195